Pathway: Glutathione metabolism - Porphyrobacter sp. YT40
KEGG pathway pot00480
Organism: Porphyrobacter sp. YT40 (Prokaryotes > Bacteria > Alphaproteobacteria > Porphyrobacter)
Genes are placed on KEGG's reference pathway by orthology. The organism may not use every step.
Class: Metabolism > Metabolism of other amino acids

## Glutathione biosynthesis, glutamate => glutathione (module M00118, complete in this genome)
Step 1: L-Glutamate => gamma-L-Glutamyl-L-cysteine. ATP + L-Glutamate + L-Cysteine <=> ADP + Orthophosphate + gamma-L-Glutamyl-L-cysteine (R00894, EC 6.3.2.2). Catalysed by glutamate---cysteine ligase: E2E27_14345.
Step 2: gamma-L-Glutamyl-L-cysteine => Glutathione. ATP + gamma-L-Glutamyl-L-cysteine + Glycine <=> ADP + Orthophosphate + Glutathione (R00497, EC 6.3.2.3). Catalysed by glutathione synthase: gshB (E2E27_11455).

## Further reactions
  5-Oxoproline => L-Glutamate. ATP + 5-Oxoproline + 2 H2O <=> ADP + Orthophosphate + L-Glutamate (R00251, EC 3.5.2.9). Catalysed by 5-oxoprolinase (ATP-hydrolysing): E2E27_16445.
  NADPH + Glutathione disulfide => NADP+ + Glutathione. 2 Glutathione + NADP+ <=> Glutathione disulfide + NADPH + H+ (R00115, EC 1.8.1.7). Catalysed by glutathione reductase (NADPH): E2E27_04850, gorA (E2E27_13235).
  Glutathione => Glutathione disulfide. Hydrogen peroxide + 2 Glutathione <=> Glutathione disulfide + 2 H2O (R00274, EC 1.11.1.9). Catalysed by glutathione peroxidase: E2E27_10595.
  Glutathione => Cys-Gly + L-Glutamate. Glutathione + H2O <=> Cys-Gly + L-Glutamate (R00494, EC 3.4.19.13). Catalysed by gamma-glutamyltranspeptidase / glutathione hydrolase: ggt (E2E27_03920).
  Cys-Gly => Glycine + L-Cysteine. Cys-Gly + H2O <=> L-Cysteine + Glycine (R00899, EC 3.4.11.1, 3.4.11.2). Catalysed by leucyl aminopeptidase: E2E27_08685, E2E27_15675; aminopeptidase N: pepN (E2E27_04265).
  Glutathione + L-Amino acid => (5-L-Glutamyl)-L-amino acid + Cys-Gly. Glutathione + L-Amino acid <=> Cys-Gly + (5-L-Glutamyl)-L-amino acid (R01262, EC 2.3.2.2). Catalysed by gamma-glutamyltranspeptidase / glutathione hydrolase: ggt.
  RX + Glutathione => R-S-Glutathione. RX + Glutathione <=> Halide + R-S-Glutathione (R03522, EC 2.5.1.18). Catalysed by glutathione S-transferase: E2E27_00080, E2E27_00295, E2E27_00505, E2E27_03410, E2E27_04300, E2E27_08845, E2E27_09320, E2E27_10220, E2E27_14595.
  R-S-Glutathione => R-S-Cysteinylglycine + L-Glutamate. R-S-Glutathione + H2O <=> R-S-Cysteinylglycine + L-Glutamate (R03916, EC 2.3.2.2). Catalysed by gamma-glutamyltranspeptidase / glutathione hydrolase: ggt.
  R-S-Cysteinylglycine => S-Substituted L-cysteine + Glycine. R-S-Cysteinylglycine + H2O <=> S-Substituted L-cysteine + Glycine (R04951, EC 3.4.11.1, 3.4.11.2). Catalysed by leucyl aminopeptidase: E2E27_08685, E2E27_15675; aminopeptidase N: pepN.
  Glutathione => Glutathione disulfide. 2 Glutathione + ROOH <=> Glutathione disulfide + H2O + ROH (R12578, EC 1.11.1.27). Catalysed by glutaredoxin/glutathione-dependent peroxiredoxin: E2E27_13065.
  NADP+ => NADPH. Isocitrate + NADP+ <=> 2-Oxoglutarate + CO2 + NADPH + H+ (R00267, EC 1.1.1.42). Catalysed by isocitrate dehydrogenase: E2E27_09880.
  NADP+ => NADPH. beta-D-Glucose 6-phosphate + NADP+ <=> D-Glucono-1,5-lactone 6-phosphate + NADPH + H+ (R02736, EC 1.1.1.363, 1.1.1.49). Catalysed by glucose-6-phosphate 1-dehydrogenase: zwf (E2E27_16155).
  L-Ornithine => Putrescine. L-Ornithine <=> Putrescine + CO2 (R00670, EC 4.1.1.17). Catalysed by ornithine decarboxylase: E2E27_13355.

## Modules complete in this genome
  Glutathione biosynthesis, glutamate => glutathione (M00118)
